beta-Alanine metabolism in Yarrowia lipolytica CLIB122
Subsystem of blankName (bioengtaltech/eciYali5-GEM), a genome-scale metabolic model of Yarrowia lipolytica CLIB122. It holds 3 reactions and 5 genes.

1. aldehyde dehydrogenase (3-aminopropanal, NAD) (172)
   NAD + 3-aminopropanal + H2O → 2 H+_p+1 + NADH + beta-alanine  (cytoplasm)
   Genes: YALI0D07942g or YALI0F04444g

2. L-aspartate 1-carboxy-lyase (beta-alanine-forming) (R00489)
   H+_p+1 + L-aspartate → beta-alanine + CO2  (cytoplasm)
   Genes: YALI0F08415g or YALI0C16753g

3. deoxyhypusine synthase, cytosolic/mitochondrial (331)
   H2O [cytoplasm] + spermidine [cytoplasm] + ubiquinone-6 [mitochondrion] → 4-aminobutanal [cytoplasm] + trimethylenediamine [cytoplasm] + ubiquinol-6 [mitochondrion]
   Genes: YALI0B00726g